# De Novo Triacylglycerol Biosynthesis TG(i-24:0/12:0/i-18:0) (SMP0042503, PW043407)

Organism: Homo sapiens
Category: Metabolic

## Summary
A triglyceride (TG, triacylglycerol, TAG, or triacylglyceride) is an ester derived from glycerol and three fatty acids. Triglycerides are the main constituents of body fat in humans and other animals, as well as vegetable fat. They are also present in the blood to enable the bidirectional transference of adipose fat and blood glucose from the liver, and are a major component of human skin oils. (Wikipedia) De novo biosynthesis of triglycerides is also known as the phosphatidic acid pathway, and it is mainly associated with the liver and adipose tissue. All membrane-localized enzymes are coloured dark green in the image. First, dihydroxyacetone phosphate (or glycerone phosphate) from glycolysis is used by the cytosolic enzyme glycerol-3-phosphate dehydrogenase [NAD(+)] to synthesize sn-glycerol 3-phosphate. Second, the mitochondrial outer membrane enzyme glycerol-3-phosphate acyltransferase esterifies an acyl-group to the sn-1 position of sn-glycerol 3-phosphate to form 1-acyl-sn-glycerol 3-phosphate (lysophosphatidic acid or LPA). The next three steps are localized to the endoplasmic reticulum membrane. The enzyme 1-acyl-sn-glycerol-3-phosphate acyltransferase converts LPA into phosphatidic acid (1,2-diacyl-sn-glycerol 3-phosphate) by esterifying an acyl-group to the sn-2 position of the glycerol backbone. Next, magnesium-dependent phosphatidate phosphatase catalyzes the conversion of phosphatidic acid into diacylglycerol. Last, the enzyme diacylglycerol O-acyltransferase synthesizes triacylglycerol from diacylglycerol and a fatty acyl-CoA.

## Reactions and transport
1. NADH + Dihydroxyacetone phosphate + Hydrogen Ion => NAD + Glycerol 3-phosphate; catalysed by Glycerol-3-phosphate dehydrogenase [NAD(+)], cytoplasmic (GPD1)
2. Isotetracosanoyl-CoA + Glycerol 3-phosphate => Coenzyme A + LPA(i-24:0/0:0); catalysed by Glycerol-3-phosphate acyltransferase 1, mitochondrial (GPAM)
3. Lauroyl-CoA + LPA(i-24:0/0:0) => Coenzyme A + PA(i-24:0/12:0); catalysed by 1-acyl-sn-glycerol-3-phosphate acyltransferase alpha (AGPAT1)
4. Water + PA(i-24:0/12:0) => DG(i-24:0/12:0/0:0) + Phosphate; catalysed by Phosphatidate phosphatase LPIN1 (LPIN1)
5. Isooctadecanoyl-CoA + DG(i-24:0/12:0/0:0) => Coenzyme A + TG(i-24:0/12:0/i-18:0); catalysed by Diacylglycerol O-acyltransferase 1 (DGAT1)

## Linked pathways
Glycolysis via Dihydroxyacetone phosphate

## Proteins
Glycerol-3-phosphate acyltransferase 1, mitochondrial (GPAM, Q9HCL2); Glycerol-3-phosphate dehydrogenase [NAD(+)], cytoplasmic (GPD1, P21695); 1-acyl-sn-glycerol-3-phosphate acyltransferase alpha (AGPAT1, Q99943); Diacylglycerol O-acyltransferase 1 (DGAT1, O75907); Phosphatidate phosphatase LPIN1 (LPIN1, Q14693)

## Metabolites
Coenzyme A; DG(i-24:0/12:0/0:0); Dihydroxyacetone phosphate; Glycerol 3-phosphate; Hydrogen Ion; Isooctadecanoyl-CoA; Isotetracosanoyl-CoA; LPA(i-24:0/0:0); Lauroyl-CoA; NAD; NADH; PA(i-24:0/12:0); Phosphate; TG(i-24:0/12:0/i-18:0); Water

## References
PMID 18238778, PMID 21873652, PMID 16214399, PMID 8944226, PMID 24549054, PMID 7772607, PMID 14702039, PMID 17974005